Cardiolipin Biosynthesis CL(a-13:0/17:0/a-17:0/25:0) (SMP0224315)

Organism: Homo sapiens
Category: Metabolite Pathway / Metabolic

Description
Cardiolipin (CL) is an important component of the inner mitochondrial membrane where it constitutes about 20% of the total lipid composition. It is essential for the optimal function of numerous enzymes that are involved in mitochondrial energy metabolism (Wikipedia). Cardiolipin biosynthesis occurs mainly in the mitochondria, but there also exists an alternative synthesis route for CDP-diacylglycerol that takes place in the endoplasmic reticulum. This second route may supplement this pathway. All membrane-localized enzymes are coloured dark green in the image. First, dihydroxyacetone phosphate (or glycerone phosphate) from glycolysis is used by the cytosolic enzyme glycerol-3-phosphate dehydrogenase [NAD(+)] to synthesize sn-glycerol 3-phosphate. Second, the mitochondrial outer membrane enzyme glycerol-3-phosphate acyltransferase esterifies an acyl-group to the sn-1 position of sn-glycerol 3-phosphate to form 1-acyl-sn-glycerol 3-phosphate (lysophosphatidic acid or LPA). Third, the enzyme 1-acyl-sn-glycerol-3-phosphate acyltransferase converts LPA into phosphatidic acid (PA or 1,2-diacyl-sn-glycerol 3-phosphate) by esterifying an acyl-group to the sn-2 position of the glycerol backbone. PA is then transferred to the inner mitochondrial membrane to continue cardiolipin synthesis. Fourth, magnesium-dependent phosphatidate cytidylyltransferase catalyzes the conversion of PA into CDP-diacylglycerol. Fifth, CDP-diacylglycerol--glycerol-3-phosphate 3-phosphatidyltransferase synthesizes phosphatidylglycerophosphate (PGP). Sixth, phosphatidylglycerophosphatase and protein-tyrosine phosphatase dephosphorylates PGP to form phosphatidylglycerol (PG). Last, cardiolipin synthase catalyzes the synthesis of cardiolipin by transferring a phosphatidyl group from a second CDP-diacylglycerol to PG. It requires a divalent metal cation cofactor.

References
PMID 16678169, PMID 21173190, PMID 22409430, PMID 18238778, PMID 24549054, PMID 7772607, PMID 14702039, PMID 17974005